Pathway: Glycolysis / Gluconeogenesis - Natrarchaeobaculum sulfurireducens AArc1
KEGG pathway nan00010
Organism: Natrarchaeobaculum sulfurireducens AArc1 (Prokaryotes > Archaea > Methanobacteriota > Natrarchaeobaculum)
Genes are placed on KEGG's reference pathway by orthology. The organism may not use every step.
Class: Metabolism > Carbohydrate metabolism

## Glycolysis (Embden-Meyerhof pathway), glucose => pyruvate (module M00001, complete in this genome)
Step 1: alpha-D-Glucose => alpha-D-Glucose 6-phosphate. ATP + alpha-D-Glucose <=> ADP + alpha-D-Glucose 6-phosphate (R01786, EC 2.7.1.2). Catalysed by glucokinase: AArc1_1899. Alternatively: alpha-D-Glucose + ADP <=> alpha-D-Glucose 6-phosphate + AMP (R09085, EC 2.7.1.147). Catalysed by ADP-dependent phosphofructokinase/glucokinase: AArc1_2551.
Step 2: alpha-D-Glucose 6-phosphate <=> D-Fructose 6-phosphate (R13199, EC 5.3.1.9). Catalysed by glucose-6-phosphate isomerase: AArc1_2947.
Step 3: D-Fructose 6-phosphate => D-Fructose 1,6-bisphosphate. ADP + D-Fructose 6-phosphate <=> AMP + D-Fructose 1,6-bisphosphate (R05805, EC 2.7.1.146). Catalysed by ADP-dependent phosphofructokinase/glucokinase: AArc1_2551.
Step 4: D-Fructose 1,6-bisphosphate <=> Glycerone phosphate + D-Glyceraldehyde 3-phosphate (R01068, EC 4.1.2.13). Catalysed by fructose-bisphosphate aldolase, class I: AArc1_2553; fructose-bisphosphate aldolase / 2-amino-3,7-dideoxy-D-threo-hept-6-ulosonate synthase: AArc1_2141.
Step 5: Glycerone phosphate <=> D-Glyceraldehyde 3-phosphate. D-Glyceraldehyde 3-phosphate <=> Glycerone phosphate (R01015, EC 5.3.1.1). Catalysed by triosephosphate isomerase (TIM): AArc1_0708, AArc1_1436.
Step 6: D-Glyceraldehyde 3-phosphate <=> 3-Phospho-D-glyceroyl phosphate. D-Glyceraldehyde 3-phosphate + Orthophosphate + NAD+ <=> 3-Phospho-D-glyceroyl phosphate + NADH + H+ (R01061, EC 1.2.1.12, 1.2.1.59). Catalysed by glyceraldehyde 3-phosphate dehydrogenase (phosphorylating): AArc1_2548; glyceraldehyde-3-phosphate dehydrogenase (NAD(P)+) (phosphorylating): AArc1_3275. Alternatively: D-Glyceraldehyde 3-phosphate + Orthophosphate + NADP+ <=> 3-Phospho-D-glyceroyl phosphate + NADPH + H+ (R01063, EC 1.2.1.59). Catalysed by glyceraldehyde-3-phosphate dehydrogenase (NAD(P)+) (phosphorylating): AArc1_3275.
Step 7: 3-Phospho-D-glyceroyl phosphate <=> 3-Phospho-D-glycerate. ATP + 3-Phospho-D-glycerate <=> ADP + 3-Phospho-D-glyceroyl phosphate (R01512, EC 2.7.2.3). Catalysed by phosphoglycerate kinase: AArc1_1985, AArc1_2547.
Step 8: 3-Phospho-D-glycerate <=> 2-Phospho-D-glycerate. 2-Phospho-D-glycerate <=> 3-Phospho-D-glycerate (R01518, EC 5.4.2.12). Catalysed by 2,3-bisphosphoglycerate-independent phosphoglycerate mutase: AArc1_3140.
Step 9: 2-Phospho-D-glycerate <=> Phosphoenolpyruvate. 2-Phospho-D-glycerate <=> Phosphoenolpyruvate + H2O (R00658, EC 4.2.1.11). Catalysed by enolase 1/2/3: AArc1_1616.
Step 10: Phosphoenolpyruvate => Pyruvate. ATP + Pyruvate <=> ADP + Phosphoenolpyruvate (R00200, EC 2.7.1.40). Catalysed by pyruvate kinase: AArc1_2787.

## Gluconeogenesis, oxaloacetate => fructose-6P (module M00003, complete in this genome)
Step 1: Oxaloacetate => Phosphoenolpyruvate. ATP + Oxaloacetate <=> ADP + Phosphoenolpyruvate + CO2 (R00341, EC 4.1.1.49). Catalysed by phosphoenolpyruvate carboxykinase (ATP): AArc1_1850.
Step 2: Phosphoenolpyruvate <=> 2-Phospho-D-glycerate. Reaction R00658 (AArc1_1616), as in step 9 of module M00001.
Step 3: 2-Phospho-D-glycerate <=> 3-Phospho-D-glycerate. Reaction R01518 (AArc1_3140), as in step 8 of module M00001.
Step 4: 3-Phospho-D-glycerate <=> 3-Phospho-D-glyceroyl phosphate. Reaction R01512 (AArc1_1985, AArc1_2547), as in step 7 of module M00001.
Step 5: 3-Phospho-D-glyceroyl phosphate <=> D-Glyceraldehyde 3-phosphate. Reaction R01061 (AArc1_2548, AArc1_3275), as in step 6 of module M00001. Alternatively: Reaction R01063 (AArc1_3275), as in step 6 of module M00001.
Step 6: D-Glyceraldehyde 3-phosphate <=> Glycerone phosphate. Reaction R01015 (AArc1_0708, AArc1_1436), as in step 5 of module M00001.
Step 7: Glycerone phosphate + D-Glyceraldehyde 3-phosphate <=> D-Fructose 1,6-bisphosphate. Reaction R01068 (AArc1_2553, AArc1_2141), as in step 4 of module M00001.
Step 8: D-Fructose 1,6-bisphosphate => D-Fructose 6-phosphate. D-Fructose 1,6-bisphosphate + H2O <=> D-Fructose 6-phosphate + Orthophosphate (R00762, EC 3.1.3.11). Catalysed by fructose-1,6-bisphosphatase I: AArc1_2552.

## Pyruvate oxidation, pyruvate => acetyl-CoA (module M00307, complete in this genome)
Step 1: Pyruvate + Thiamin diphosphate => 2-(alpha-Hydroxyethyl)thiamine diphosphate. Pyruvate + Thiamin diphosphate <=> 2-(alpha-Hydroxyethyl)thiamine diphosphate + CO2 (R00014, EC 1.2.4.1). Catalysed by pyruvate dehydrogenase E1 component subunit alpha: AArc1_0967, AArc1_3384; pyruvate dehydrogenase E1 component subunit beta: AArc1_3383.
Step 2: 2-(alpha-Hydroxyethyl)thiamine diphosphate + Enzyme N6-(lipoyl)lysine <=> [Dihydrolipoyllysine-residue acetyltransferase] S-acetyldihydrolipoyllysine + Thiamin diphosphate (R03270, EC 1.2.4.1). Catalysed by pyruvate dehydrogenase E1 component subunit alpha: AArc1_0967, AArc1_3384; pyruvate dehydrogenase E1 component subunit beta: AArc1_3383.
Step 3: [Dihydrolipoyllysine-residue acetyltransferase] S-acetyldihydrolipoyllysine <=> Acetyl-CoA + Enzyme N6-(dihydrolipoyl)lysine. Acetyl-CoA + Enzyme N6-(dihydrolipoyl)lysine <=> CoA + [Dihydrolipoyllysine-residue acetyltransferase] S-acetyldihydrolipoyllysine (R02569, EC 2.3.1.12). Catalysed by pyruvate dehydrogenase E2 component (dihydrolipoyllysine-residue acetyltransferase): AArc1_3382.
- Alternative to steps 1-3: Pyruvate => Acetyl-CoA. Pyruvate + CoA + NAD+ <=> Acetyl-CoA + CO2 + NADH + H+ (R00209, EC 1.2.1.104). Catalysed by pyruvate dehydrogenase E1 component subunit alpha: AArc1_0967, AArc1_3384; pyruvate dehydrogenase E1 component subunit beta: AArc1_3383; dihydrolipoyl dehydrogenase: AArc1_3381; pyruvate dehydrogenase E2 component (dihydrolipoyllysine-residue acetyltransferase): AArc1_3382. Alternatively: 2 Reduced ferredoxin + Acetyl-CoA + CO2 + 2 H+ <=> 2 Oxidized ferredoxin + Pyruvate + CoA (R01196, EC 1.2.7.1, 1.2.7.11). Catalysed by pyruvate ferredoxin oxidoreductase alpha subunit: AArc1_2071; pyruvate ferredoxin oxidoreductase beta subunit: AArc1_2070; 2-oxoglutarate/2-oxoacid ferredoxin oxidoreductase subunit alpha: AArc1_1639; 2-oxoglutarate/2-oxoacid ferredoxin oxidoreductase subunit beta: AArc1_1638.
Step 4: Enzyme N6-(dihydrolipoyl)lysine <=> Enzyme N6-(lipoyl)lysine. Enzyme N6-(dihydrolipoyl)lysine + NAD+ <=> Enzyme N6-(lipoyl)lysine + NADH + H+ (R07618, EC 1.8.1.4). Catalysed by dihydrolipoyl dehydrogenase: AArc1_3381.

## Further reactions
- beta-D-Glucose => beta-D-Glucose 6-phosphate. ATP + beta-D-Glucose <=> ADP + beta-D-Glucose 6-phosphate (R01600, EC 2.7.1.2). Catalysed by glucokinase: AArc1_1899.
- beta-D-Glucose <=> beta-D-Glucose 6-phosphate. beta-D-Glucose + ADP <=> beta-D-Glucose 6-phosphate + AMP (R09086, EC 2.7.1.147). Catalysed by ADP-dependent phosphofructokinase/glucokinase: AArc1_2551.
- alpha-D-Glucose 6-phosphate <=> beta-D-Glucose 6-phosphate (R02739, EC 5.3.1.9). Catalysed by glucose-6-phosphate isomerase: AArc1_2947.
- alpha-D-Glucose 6-phosphate <=> beta-D-Fructose 6-phosphate (R02740, EC 5.3.1.9). Catalysed by glucose-6-phosphate isomerase: AArc1_2947.
- D-Glyceraldehyde 3-phosphate => 3-Phospho-D-glycerate. D-Glyceraldehyde 3-phosphate + NADP+ + H2O <=> 3-Phospho-D-glycerate + NADPH + H+ (R01058, EC 1.2.1.90). Catalysed by glyceraldehyde-3-phosphate dehydrogenase [NAD(P)+]: AArc1_1866.
- D-Glyceraldehyde 3-phosphate => 3-Phospho-D-glycerate. D-Glyceraldehyde 3-phosphate + NAD+ + H2O <=> 3-Phospho-D-glycerate + NADH + H+ (R10860, EC 1.2.1.90). Catalysed by glyceraldehyde-3-phosphate dehydrogenase [NAD(P)+]: AArc1_1866.
- Pyruvate <=> Phosphoenolpyruvate. ATP + Pyruvate + H2O <=> AMP + Phosphoenolpyruvate + Orthophosphate (R00199, EC 2.7.9.2). Catalysed by pyruvate, water dikinase: AArc1_2779.
- Acetyl-CoA => Acetate. ATP + Acetate + CoA <=> ADP + Acetyl-CoA + Orthophosphate (R00229, EC 6.2.1.13). Catalysed by acetate---CoA ligase (ADP-forming): AArc1_1873.
- Acetate => Acetyl-CoA. ATP + Acetate + CoA <=> AMP + Diphosphate + Acetyl-CoA (R00235, EC 6.2.1.1). Catalysed by acetyl-CoA synthetase: AArc1_0660, AArc1_2032, AArc1_2034, AArc1_2629, AArc1_2761.
- Acetaldehyde <=> Acetate. Acetaldehyde + NAD+ + H2O <=> Acetate + NADH + H+ (R00710, EC 1.2.1.3). Catalysed by aldehyde dehydrogenase (NAD+): AArc1_2485.
- Ethanol <=> Acetaldehyde. Ethanol + NAD+ <=> Acetaldehyde + NADH + H+ (R00754, EC 1.1.1.1). Catalysed by alcohol dehydrogenase, propanol-preferring: AArc1_0093, AArc1_0516, AArc1_3227.
- D-Glucose 1-phosphate <=> alpha-D-Glucose 6-phosphate (R00959, EC 5.4.2.2). Catalysed by phosphomannomutase / phosphoglucomutase: AArc1_0373.

## Modules complete in this genome
- Glycolysis, core module involving three-carbon compounds (M00002)
- Gluconeogenesis, oxaloacetate => fructose-6P (M00003)
- Glycolysis (Embden-Meyerhof pathway), glucose => pyruvate (M00001)
- Pyruvate oxidation, pyruvate => acetyl-CoA (M00307)
